bin_16_metaspades (gzampieri/coco_paper): Tyrosine, Tryptophan, and Phenylalanine Metabolism
Organism: an organism or community that the file does not name
18 reactions and 11 genes.
The model file names no subsystems; reactions are grouped by the subsystem or pathway that their identifiers have in BiGG, VMH, KEGG or MetaCyc, so a group may be only a fragment of its pathway.

- Anthranilate + 5-Phospho-alpha-D-ribose 1-diphosphate -> Diphosphate + N-(5-Phospho-D-ribosyl)anthranilate in the cytosol. Anthranilate phosphoribosyltransferase (EC 2.4.2.18), no gene assigned.
- N-(5-Phospho-D-ribosyl)anthranilate -> 1-(2-Carboxyphenylamino)-1-deoxy-D-ribulose 5-phosphate in the cytosol. Phosphoribosylanthranilate isomerase (irreversible) (EC 5.3.1.24), no gene assigned.
- 1-(2-Carboxyphenylamino)-1-deoxy-D-ribulose 5-phosphate + H+ -> C'-(3-Indolyl)-glycerol 3-phosphate + CO2 + H2O in the cytosol. Indole-3-glycerol-phosphate synthase (EC 4.1.1.48), no gene assigned.
- C'-(3-Indolyl)-glycerol 3-phosphate + L-Serine -> Glyceraldehyde 3-phosphate + H2O + L-Tryptophan in the cytosol. Tryptophan synthase (indoleglycerol phosphate) (EC 4.2.1.20), encoded by bin_16_metaspades__7_10 and bin_16_metaspades__7_9.
- H2O + L-Tryptophan <-> Indole + Ammonium + Pyruvate in the cytosol. Tryptophanase (L-tryptophan) (EC 4.1.99.1), encoded by bin_16_metaspades__61_3.
- Indole + L-Serine -> H2O + L-Tryptophan in the cytosol. Tryptophan synthase (indole) (EC 4.2.1.20), encoded by bin_16_metaspades__7_9.
- C'-(3-Indolyl)-glycerol 3-phosphate -> Glyceraldehyde 3-phosphate + Indole in the cytosol. Tryptophan synthase (indoleglycerol phosphate) (EC 4.2.1.20), encoded by bin_16_metaspades__7_10.
- D-Erythrose 4-phosphate + H2O + Phosphoenolpyruvate -> 2-Dehydro-3-deoxy-D-arabino-heptonate 7-phosphate + Phosphate in the cytosol. 3-deoxy-D-arabino-heptulosonate 7-phosphate synthetase (EC 2.5.1.54), no gene assigned.
- 2-Dehydro-3-deoxy-D-arabino-heptonate 7-phosphate -> 3-Dehydroquinate + Phosphate in the cytosol. 3-dehydroquinate synthase (EC 4.2.3.4), no gene assigned.
- 3-Dehydroquinate -> 3-Dehydroshikimate + H2O in the cytosol. 3-dehydroquinate dehydratase, irreversible (EC 4.2.1.10), encoded by bin_16_metaspades__79_3.
- 3-Dehydroshikimate + H+ + NADPH <-> NADP+ + Shikimate in the cytosol. Shikimate dehydrogenase (EC 1.1.1.282), no gene assigned.
- ATP + Shikimate -> ADP + H+ + Shikimate 5-phosphate in the cytosol. Shikimate kinase (EC 2.7.1.71), no gene assigned.
- Phosphoenolpyruvate + Shikimate 5-phosphate <-> 5-O-(1-Carboxyvinyl)-3-phosphoshikimate + Phosphate in the cytosol. 3-phosphoshikimate 1-carboxyvinyltransferase (EC 2.5.1.19), no gene assigned.
- 5-O-(1-Carboxyvinyl)-3-phosphoshikimate -> Chorismate + Phosphate in the cytosol. Chorismate synthase (EC 4.2.3.5), no gene assigned.
- 2-Oxoglutarate + L-Phenylalanine <-> L-Glutamate + Phenylpyruvate in the cytosol. Phenylalanine transaminase (EC 2.6.1.9), encoded by bin_16_metaspades__1_66 or bin_16_metaspades__30_5 or bin_16_metaspades__3_50.
- 2-Oxoglutarate + L-Tyrosine <-> 3-(4-Hydroxyphenyl)pyruvate + L-Glutamate in the cytosol. Tyrosine transaminase (EC 2.6.1.1, 2.6.1.5, 2.6.1.57), encoded by bin_16_metaspades__1_66 or bin_16_metaspades__30_5.
- 3-(4-Hydroxyphenyl)pyruvate + CoA + Ferredoxin (oxidized form 4:2) <-> CO2 + H+ + 4 Hydroxyphenylacetyl CoA C29H42N7O18P3S + Ferredoxin (reduced form 4:2) in the cytosol. Indolepyruvate ferredoxin oxidoreductase (hydroxyphenylpyvurate), encoded by bin_16_metaspades__1_49 or (bin_16_metaspades__29_5 and bin_16_metaspades__29_6 and bin_16_metaspades__29_7).
- CoA + Phenylpyruvate + Ferredoxin (oxidized form 4:2) <-> CO2 + H+ + Phenylacetyl-CoA + Ferredoxin (reduced form 4:2) in the cytosol. Indolepyruvate ferredoxin oxidoreductase (phenylpyvurate), encoded by bin_16_metaspades__1_49 or (bin_16_metaspades__29_5 and bin_16_metaspades__29_6 and bin_16_metaspades__29_7).